SRR9206320.asm1 (Gibbons-Lab/2021_microbiome_course_data): Nucleotides
Organism: an organism or community that the file does not name
8 reactions and 7 genes.
The model file names no subsystems; reactions are grouped by the subsystem or pathway that their identifiers have in BiGG, VMH, KEGG or MetaCyc, so a group may be only a fragment of its pathway.

1. Adenylate kinase (d form)
   DAMP + DATP ⇌ 2 DADP  (cytosol)
   Genes: k141_45_27

2. ADPglucose diphosphatase, EC 3.6.1.13, 3.6.1.21, 3.6.1.9
   ADPglucose + H2O → AMP + D-Glucose 1-phosphate + 2 H+  (cytosol)

3. 3'-Phospho-5'-adenylyl sulfate 3'-phosphohydrolase, EC 3.1.3.7
   H2O + 3'-Phosphoadenylyl sulfate → Adenosine 5'-phosphosulfate + Phosphate  (cytosol)
   Genes: k141_49_13

4. Adenylate kinase
   CMP + CTP ⇌ 2 CDP  (cytosol)
   Genes: k141_45_27

5. Adenylate kinase
   CTP + DCMP ⇌ CDP + DCDP  (cytosol)
   Genes: k141_45_27

6. Nucleoside-diphosphatase (dUDP), EC 3.6.1.23
   DUDP + H2O → DUMP + H+ + Phosphate  (cytosol)
   Genes: k141_252_5

7. Nucleoside-diphosphate kinase (ATP dIDP), EC 2.7.4.6
   ATP + DIDP; 2'-deoxyinosine-5'-diphosphate(3-) ⇌ ADP + DITP(4-)  (cytosol)
   Genes: k141_246_9 or k141_45_27

8. Sulfate adenylyltransferase, EC 2.7.7.4
   ATP + H+ + Sulfate → Adenosine 5'-phosphosulfate + Diphosphate  (cytosol)
   Genes: k141_49_16 or (k141_49_17 and k141_49_18)